One subsystem of blankName (QuantitativeBiology/ai-hackathon-humangem), a genome-scale metabolic model of Homo sapiens: 4157 reactions and 563 genes (part 16 of 21).

- 19-Hydroxyandrost-4-Ene-3,17-Dione [cytosol] <=> 19-Hydroxyandrost-4-Ene-3,17-Dione [extracellular]. Secretion of 19-Hydroxyandrost-4-Ene-3, 17-Dione (EC 3.1.2.2), no gene assigned.
- biliverdin [cytosol] + Na+ [cytosol] <=> Na+ [extracellular] + biliverdin [extracellular]. Transport of Biliverdin (EC 3.1.2.2), no gene assigned.
- (S)-2-aminobutanoate [cytosol] <=> (S)-2-aminobutanoate [extracellular]. (S)-2-Aminobutanoate (EC 3.1.2.2), no gene assigned.
- Na+ [cytosol] + N-acetylmethionine [cytosol] <=> Na+ [extracellular] + N-acetylmethionine [extracellular]. Transport of N-Acetylmethionine, Extracellular (EC 3.1.4.2), encoded by SLC13A3. PMID 15337171, 21554324.
- N-acetylmethionine [cytosol] <=> N-acetylmethionine [mitochondria]. Transport of N-Acetylmethionine, Intracellular (EC 3.5.1.17), no gene assigned. PMID 15337171, 21554324.
- lithocholate [endoplasmic reticulum] <=> lithocholate [cytosol]. Transport of Lithocholate, Intracellular, no gene assigned.
- ATP [cytosol] + H2O [cytosol] + lithocholate [cytosol] => ADP [cytosol] + H+ [cytosol] + lithocholate [extracellular] + Pi [cytosol]. Transport of Lithocholate, Active Transport (EC 6.3.2.11), encoded by ABCB11 or ABCC3 or ABCC11. PMID 19498215.
- lithocholate [cytosol] + Na+ [cytosol] <=> lithocholate [extracellular] + Na+ [extracellular]. Transport of Lithocholate, Sodium Symport, encoded by SLC10A1. PMID 19498215.
- lithocholate [peroxisome] <=> lithocholate [cytosol]. Transport of Lithocholate, Intracellular, no gene assigned.
- 3alpha,12alpha-dihydroxy-5beta-cholanate [cytosol] + ATP [cytosol] + H2O [cytosol] => ADP [cytosol] + H+ [cytosol] + Pi [cytosol] + 3alpha,12alpha-dihydroxy-5beta-cholanate [extracellular]. Transport of Deoxycholate, encoded by ABCB11 or ABCC3 or ABCC11.
- 13(S)-HPODE [cytosol] + ATP [cytosol] + H2O [cytosol] => ADP [cytosol] + H+ [cytosol] + Pi [cytosol] + 13(S)-HPODE [extracellular]. Transport of 13(S)-HPODE, Active, no gene assigned. PMID 9831619, 5555776, 23104810.
- 13(S)-HPODE [cytosol] <=> 13(S)-HPODE [extracellular]. Transport of 13(S)-HPODE, Diffusion, no gene assigned.
- 5(S)-HETE [cytosol] + ATP [cytosol] + H2O [cytosol] => ADP [cytosol] + H+ [cytosol] + Pi [cytosol] + 5(S)-HETE [extracellular]. Transport of 5(S)-HETE, Active Transport, no gene assigned. PMID 9831619, 5555776, 23104810.
- 5(S)-HETE [cytosol] <=> 5(S)-HETE [extracellular]. Transport of 5(S)-HETE, Diffusion, no gene assigned.
- ATP [cytosol] + H2O [cytosol] + taurodeoxycholate [cytosol] => ADP [cytosol] + H+ [cytosol] + Pi [cytosol] + taurodeoxycholate [extracellular]. Transport of Taurodeoxycholate, encoded by ABCB11 or ABCC3 or ABCC11. Rhea 50081, 50080.
- prostaglandin A2 [mitochondria] <=> prostaglandin A2 [cytosol]. Transport of Prostaglandin A2, Intracellular, no gene assigned.
- prostaglandin A2 [endoplasmic reticulum] <=> prostaglandin A2 [cytosol]. Transport of Prostaglandin A2, Intracellular, no gene assigned.
- H+ [cytosol] + lipoxin A4 [cytosol] <=> H+ [extracellular] + lipoxin A4 [extracellular]. Transport of Lipoxin A4, Proton Symport, no gene assigned. PMID 7810593.
- H+ [cytosol] + lipoxin B4 [cytosol] <=> H+ [extracellular] + lipoxin B4 [extracellular]. Transport of Lipoxin B4, Proton Symport, no gene assigned. PMID 7810593.
- anandamide [cytosol] <=> anandamide [extracellular]. Transport of Anandamide, Diffusion, no gene assigned. PMID 15979096, 15930521.
- 5,6-EET [cytosol] + ATP [cytosol] + H2O [cytosol] => ADP [cytosol] + H+ [cytosol] + Pi [cytosol] + 5,6-EET [extracellular]. Transport of 5, 6-EET, Active Transport, no gene assigned. PMID 9831619, 5555776, 23104810.
- 5,6-EET [cytosol] <=> 5,6-EET [extracellular]. Transport of 5, 6-EET, Diffusion, no gene assigned.
- 8,9-EET [cytosol] <=> 8,9-EET [extracellular]. Transport of 8, 9-EET, Diffusion, no gene assigned.
- 8,9-EET [cytosol] + ATP [cytosol] + H2O [cytosol] => ADP [cytosol] + H+ [cytosol] + Pi [cytosol] + 8,9-EET [extracellular]. Transport of 8, 9-EET, Active Transport, no gene assigned. PMID 9831619, 5555776, 23104810.
- 9(10)-EpOME [cytosol] + ATP [cytosol] + H2O [cytosol] => ADP [cytosol] + H+ [cytosol] + Pi [cytosol] + 9(10)-EpOME [extracellular]. Transport of 9 (10)-Epome, Active Transport, no gene assigned. PMID 9831619, 5555776, 23104810.
- 9(10)-EpOME [cytosol] <=> 9(10)-EpOME [extracellular]. Transport of 9 (10)-Epome, Diffusion, no gene assigned.
- 12(13)-EpOME [cytosol] + ATP [cytosol] + H2O [cytosol] => ADP [cytosol] + H+ [cytosol] + Pi [cytosol] + 12(13)-EpOME [extracellular]. Transport of 12 (13)-Epome, FATP, no gene assigned. PMID 9831619, 5555776, 23104810.
- 12(13)-EpOME [cytosol] <=> 12(13)-EpOME [extracellular]. Transport of 12 (13)-Epome, Diffusion, no gene assigned.
- 6-oxo-prostaglandin F1alpha [endoplasmic reticulum] <=> 6-oxo-prostaglandin F1alpha [cytosol]. Transport of 6-Oxo-Prostaglandin F1Alpha, Intracellular, no gene assigned.
- ATP [cytosol] + H2O [cytosol] + 5beta-cholestane-3alpha,7alpha,12alpha,24s,25-pentol [cytosol] => ADP [cytosol] + H+ [cytosol] + Pi [cytosol] + 5beta-cholestane-3alpha,7alpha,12alpha,24s,25-pentol [extracellular]. Transport of 5Beta-Cholestane-3Alpha, 7Alpha, 12Alpha, 24S, 25-Pentol, Active Transport, encoded by ABCB11 or ABCC3 or ABCC11.
- ATP [cytosol] + H2O [cytosol] + 8-Dehydrocholesterol [cytosol] => ADP [cytosol] + H+ [cytosol] + Pi [cytosol] + 8-Dehydrocholesterol [extracellular]. Active Transport of 8-Dehydrocholesterol, no gene assigned.
- 8-Dehydrocholesterol [cytosol] <=> 8-Dehydrocholesterol [extracellular]. Transport of 8-Dehydrocholesterol, Diffusion, no gene assigned.
- N-acetyl-L-alanine [cytosol] <=> N-acetyl-L-alanine [extracellular]. Transport of Acetyl-Alanine, no gene assigned.
- N-acetyl-L-asparagine [cytosol] <=> N-acetyl-L-asparagine [extracellular]. Transport of N-Acetyl-L-Asparagine, no gene assigned.
- beta-hydroxy-beta-methylbutyrate [cytosol] <=> beta-hydroxy-beta-methylbutyrate [extracellular]. Transport for Beta-Hydroxy-Beta-Methylbutyrate, no gene assigned.
- 6-trans-LTB4 [cytosol] + ATP [cytosol] + H2O [cytosol] => ADP [cytosol] + H+ [cytosol] + Pi [cytosol] + 6-trans-LTB4 [extracellular]. Transport of 6-Trans-Leukotriene B4, Active Transport, no gene assigned. PMID 7966417.
- ATP [cytosol] + H2O [cytosol] + Cis,Cis-11,14-Eicosadienoic Acid [cytosol] => ADP [cytosol] + H+ [cytosol] + Pi [cytosol] + Cis,Cis-11,14-Eicosadienoic Acid [extracellular]. Transport of Cis, Cis-11, 14-Eicosadienoyl Coenzyme A, Active Transport, no gene assigned. PMID 24653705, 9831619, 5555776, 23104810.
- Cis,Cis-11,14-Eicosadienoic Acid [cytosol] <=> Cis,Cis-11,14-Eicosadienoic Acid [extracellular]. Transport of Cis, Cis-11, 14-Eicosadienoyl Coenzyme A, Diffusion, no gene assigned.
- androsterone sulfate [cytosol] <=> androsterone sulfate [extracellular]. Transport of Androsterone Sulfate, no gene assigned. PMID 20649839, 16317684.
- 5,12,20-TriHETE [cytosol] + ATP [cytosol] + H2O [cytosol] => ADP [cytosol] + H+ [cytosol] + Pi [cytosol] + 5,12,20-TriHETE [extracellular]. Transport of 5, 12, 20-Trihete, Active Transport, no gene assigned. PMID 7966417.
- ATP [cytosol] + H2O [cytosol] + leukotriene B5 [cytosol] => ADP [cytosol] + H+ [cytosol] + Pi [cytosol] + leukotriene B5 [extracellular]. Transport of Leukotriene B5, Active Transport, no gene assigned. PMID 7966417.
- cortisone [endoplasmic reticulum] <=> cortisone [cytosol]. Intracellular Transport of Cortisone, no gene assigned. PMID 20649839, 16317684.
- cortisone [cytosol] <=> cortisone [extracellular]. Extracellular Transport of Cortisone, no gene assigned. PMID 20649839, 16317684.
- ATP [cytosol] + H2O [cytosol] + Dodecanedioic Acid [cytosol] => ADP [cytosol] + H+ [cytosol] + Pi [cytosol] + Dodecanedioic Acid [extracellular]. Transport of Dodecanedioic Acid by FATP, no gene assigned. PMID 24653705, 9831619, 5555776, 23104810.
- Dodecanedioic Acid [cytosol] <=> Dodecanedioic Acid [extracellular]. Transport of Dodecanedioic Acid by Diffusion, no gene assigned.
- N-formimino-L-glutamate [cytosol] <=> N-formimino-L-glutamate [extracellular]. Transport of N-Formimidoyl-L-Glutamate, no gene assigned.
- galactitol [cytosol] <=> galactitol [extracellular]. Transport of Galactitol, no gene assigned. Rhea 33146, 33143.
- 2 H+ [cytosol] + Glycerol 2-Phosphate [cytosol] <=> 2 H+ [extracellular] + Glycerol 2-Phosphate [extracellular]. Transport of Glycerol-2-Phosphate, no gene assigned.
- ATP [cytosol] + H2O [cytosol] + Hexadecanediocacid [cytosol] => ADP [cytosol] + H+ [cytosol] + Pi [cytosol] + Hexadecanediocacid [extracellular]. Transport of Hexadecanediocacid by FATP, no gene assigned. PMID 24653705, 9831619, 5555776, 23104810.
- Hexadecanediocacid [cytosol] <=> Hexadecanediocacid [extracellular]. Transport of Hexadecanediocacid by Diffusion, no gene assigned. PMID 10331655, 11478366.
- homogentisate [cytosol] <=> homogentisate [extracellular]. Transport of Homogentisate, no gene assigned.
- Homocitrulline [cytosol] <=> Homocitrulline [extracellular]. Transport of Homocitrulline, no gene assigned.
- H+ [extracellular] + 3-(3-Hydroxy-Phenyl)Propionate [extracellular] <=> H+ [cytosol] + 3-(3-Hydroxy-Phenyl)Propionate [cytosol]. 3- (3-Hydroxyphenyl)Propionate Transport via Proton Symport, Reversible into Caco 2 Cells, no gene assigned. PMID 15479001, 12663291, 12739169. MetaNetX MNXR100696.
- 3-Hydroxyphenylpropionic Acid (3-Hppa) [extracellular] <=> 3-(3-Hydroxy-Phenyl)Propionate [cytosol]. 3-Hydroxyphenylpropionic Acid Uptake, no gene assigned. PMID 12904817, 12663291.
- hexanoyl-CoA [peroxisome] <=> hexanoyl-CoA [cytosol]. Transport of Hexanoate, Peroxisome, no gene assigned.
- hexanoyl-CoA [cytosol] <=> hexanoyl-CoA [mitochondria]. MAR00169, encoded by DBI.
- hexanoyl-CoA [cytosol] <=> hexanoyl-CoA [extracellular]. Transport of Hexanoate, Cytosol, no gene assigned.
- 20-COOH-LTB4 [cytosol] + ATP [cytosol] + H2O [cytosol] => ADP [cytosol] + H+ [cytosol] + Pi [cytosol] + 20-COOH-LTB4 [extracellular]. Transport of W-Carboxy Leukotriene B4, Active Transport, no gene assigned. PMID 7966417.
- 20-OH-LTB4 [endoplasmic reticulum] + ATP [endoplasmic reticulum] + H2O [endoplasmic reticulum] => 20-OH-LTB4 [cytosol] + ADP [endoplasmic reticulum] + H+ [endoplasmic reticulum] + Pi [endoplasmic reticulum]. Transport of W-Hydroxyl Leukotriene B4, Intracellular Transport, no gene assigned. PMID 7966417.
- 20-OH-LTB4 [cytosol] + ATP [cytosol] + H2O [cytosol] => ADP [cytosol] + H+ [cytosol] + Pi [cytosol] + 20-OH-LTB4 [extracellular]. Transport of W-Hydroxyl Leukotriene B4, Active Transport, no gene assigned. PMID 7966417.
- Na+ [cytosol] + L-pipecolate [cytosol] <=> Na+ [extracellular] + L-pipecolate [extracellular]. Transport of L-Pipecolic Acid by Sodium Symport, Extracellular, no gene assigned. PMID 7464982.
- Na+ [cytosol] + L-pipecolate [cytosol] <=> L-pipecolate [peroxisome] + Na+ [peroxisome]. Transport of L-Pipecolic Acid by Sodium Symport, Intracellular, no gene assigned. PMID 7464982.
- ATP [cytosol] + H2O [cytosol] + lathosterol [cytosol] => ADP [cytosol] + H+ [cytosol] + Pi [cytosol] + lathosterol [extracellular]. Transport of Lathosterol, Energy Dependant, no gene assigned.
- lathosterol [cytosol] <=> lathosterol [extracellular]. Transport of Lathosterol, Diffusion, no gene assigned.
- (R)-mevalonate [cytosol] <=> (R)-mevalonate [extracellular]. Transport of (R)-Mevalonate, no gene assigned. PMID 3643925.
- H+ [extracellular] + inositol-1-phosphate [extracellular] <=> H+ [cytosol] + inositol-1-phosphate [cytosol]. Transport of Myo-Inositol 1-Phosphate, Proton Symport, no gene assigned. PMID 8145081.
- inositol-1-phosphate [cytosol] <=> inositol-1-phosphate [nucleus]. MAR08842, no gene assigned.
- N-(omega)-hydroxyarginine [cytosol] <=> N-(omega)-hydroxyarginine [extracellular]. Transport of N- (Omega)-Hydroxyarginine, Diffusion, no gene assigned.
- phenylacetate [cytosol] <=> phenylacetate [extracellular]. Transport of Phenylacetate by Diffusion, no gene assigned.
- L-hydroxylysine [cytosol] <=> L-hydroxylysine [extracellular]. Transport of Erythro-5-Hydroxy-L-Lysinium, Diffusion, no gene assigned.
- 3-phosphoserine [cytosol] <=> 3-phosphoserine [extracellular]. Transport of O-Phospho-L-Serine, Diffusion, no gene assigned.
- saccharopine [cytosol] <=> saccharopine [mitochondria]. Transport of L-Saccharopinate, Intracellular, no gene assigned.
- saccharopine [cytosol] <=> saccharopine [extracellular]. Transport of L-Saccharopinate, Extracellular, no gene assigned.
- Sebacicacid [cytosol] <=> Sebacicacid [extracellular]. Transport of Sebacic Acid by Diffusion, no gene assigned. PMID 20086080, 16829065, 19801636, 10446294.
- Suberic Acid [cytosol] <=> Suberic Acid [extracellular]. Transport of Suberic Acid by Diffusion, no gene assigned. PMID 20086080, 16829065, 19801636, 10446294.
- ATP [cytosol] + H2O [cytosol] + Cia-5,8, Tetradecadienoic Acid [cytosol] => ADP [cytosol] + H+ [cytosol] + Pi [cytosol] + Cia-5,8, Tetradecadienoic Acid [extracellular]. Transport of Cis-5, 8-Tetradecadienoic Acid, Active Transport, no gene assigned. PMID 24653705, 9831619, 5555776, 23104810.
- Cia-5,8, Tetradecadienoic Acid [cytosol] <=> Cia-5,8, Tetradecadienoic Acid [extracellular]. Transport of Cis-5, 8-Tetradecadienoic Acid, Diffusion, no gene assigned.
- ATP [cytosol] + H2O [cytosol] + threonate [cytosol] => ADP [cytosol] + H+ [cytosol] + Pi [cytosol] + threonate [extracellular]. Transport of L-Threonate by Active Transport, no gene assigned. PMID 10420182.
- urocanate [cytosol] <=> urocanate [extracellular]. Transport of Urocanate, no gene assigned.
- 10-HETE [endoplasmic reticulum] + ATP [endoplasmic reticulum] + H2O [endoplasmic reticulum] => 10-HETE [cytosol] + ADP [endoplasmic reticulum] + H+ [endoplasmic reticulum] + Pi [endoplasmic reticulum]. Transport of W-Hydroxyl Arachidonic Acid, Intracellular, no gene assigned. PMID 24653705, 9831619, 5555776, 23104810.
- Acetyl Isoleucine (Chemspider Id: 9964364) [mitochondria] <=> Acetyl Isoleucine (Chemspider Id: 9964364) [cytosol]. Transport of Acetyl Isoleucine, Intracellular, no gene assigned.
- Acetyl Isoleucine (Chemspider Id: 9964364) [cytosol] <=> Acetyl Isoleucine (Chemspider Id: 9964364) [extracellular]. Transport of Acetyl Isoleucine, Extracellular, no gene assigned.
- N-Acetylleucine [mitochondria] <=> N-Acetylleucine [cytosol]. Transport of Acetyl Leucine, Intracellular, no gene assigned.
- N-Acetylleucine [cytosol] <=> N-Acetylleucine [extracellular]. Transport of Acetyl Leucine, Extracellular, no gene assigned.
- Acetylhomoserine [mitochondria] <=> Acetylhomoserine [cytosol]. Transport of Acetyl Homoserine, Intracellular, no gene assigned.
- Acetylhomoserine [cytosol] <=> Acetylhomoserine [extracellular]. Transport of Acetyl Homoserine, Extracellular, no gene assigned.
- Phenylacetylglycine_phacgly [cytosol] <=> Phenylacetylglycine_phacgly [extracellular]. Transport of Phenylacetylglycine, Extracellular, no gene assigned.
- ATP [cytosol] + estriol [cytosol] + H2O [cytosol] => ADP [cytosol] + estriol [extracellular] + H+ [cytosol] + Pi [cytosol]. Transport of Estriol, no gene assigned. PMID 19489700.
- Lysophosphatidic Acid [peroxisome] <=> Lysophosphatidic Acid [cytosol]. Intracellular Transport of Lysophosphatidic Acid, no gene assigned.
- Indole [extracellular] => Indole [cytosol]. Indole Uptake into the Liver, no gene assigned. PMID 21343587.
- P-Cresol [extracellular] => P-Cresol [cytosol]. P-Cresol Uptake into the Liver, no gene assigned. PMID 21343587.
- P-Cresol Sulfate [cytosol] <=> P-Cresol Sulfate [extracellular]. Secretion of P-Cresol Sulfate, no gene assigned. PMID 21343587.
- 3-Hydroxycinnamic Acid [extracellular] <=> 3-Hydroxycinnamic Acid [cytosol]. 3-Hydroxycinnamic Acid Uptake, no gene assigned. PMID 12904817, 12663291.
- trehalose [extracellular] <=> trehalose [cytosol]. Transport of Trehalose, Reversible, no gene assigned. PMID 12065209.
- 16alpha-hydroxyestrone [cytosol] <=> 16alpha-hydroxyestrone [extracellular]. Transport of 16Alpha-Hydroxyestrone, no gene assigned. PMID 24870542.
- maltotetraose [extracellular] <=> maltotetraose [cytosol]. Transport of Maltotetraose, Reversible, no gene assigned. PMID 24870542. MetaNetX MNXR101361.
- dihydrobiopterin [cytosol] <=> dihydrobiopterin [extracellular]. Transport of 6,7-Dihydrobiopterin, no gene assigned. PMID 24870542.
- H+ [extracellular] + Alanyl-Arginyl-Cysteine [extracellular] <=> H+ [cytosol] + Alanyl-Arginyl-Cysteine [cytosol]. Transport of AlaArgCys, Extracellular, encoded by SLC15A1 or SLC15A2.
- H+ [extracellular] + Alanyl-Arginyl-Glycine [extracellular] <=> H+ [cytosol] + Alanyl-Arginyl-Glycine [cytosol]. Transport of AlaArgGly, Extracellular, encoded by SLC15A1 or SLC15A2.
- H+ [extracellular] + Alanyl-Asparaginyl-Leucine [extracellular] <=> H+ [cytosol] + Alanyl-Asparaginyl-Leucine [cytosol]. Transport of AlaAsnLeu, Extracellular, encoded by SLC15A1 or SLC15A2.
- H+ [extracellular] + Alanyl-Glycyl-Lysine [extracellular] <=> H+ [cytosol] + Alanyl-Glycyl-Lysine [cytosol]. Transport of AlaGlyLys, Extracellular, encoded by SLC15A1 or SLC15A2.
- H+ [extracellular] + Alanyl-Histidyl-Alanine [extracellular] <=> H+ [cytosol] + Alanyl-Histidyl-Alanine [cytosol]. Transport of AlaHisAla, Extracellular, encoded by SLC15A1 or SLC15A2.
- H+ [extracellular] + Alanyl-Lysine-Threonine [extracellular] <=> H+ [cytosol] + Alanyl-Lysine-Threonine [cytosol]. Transport of AlaLysThr, Extracellular, encoded by SLC15A1 or SLC15A2.
- H+ [extracellular] + Arginyl-Alanyl-Alanine [extracellular] <=> H+ [cytosol] + Arginyl-Alanyl-Alanine [cytosol]. Transport of ArgAlaAla, Extracellular, encoded by SLC15A1 or SLC15A2.
- H+ [extracellular] + Arginyl-Alanine-Phenylalanine [extracellular] <=> H+ [cytosol] + Arginyl-Alanine-Phenylalanine [cytosol]. Transport of ArgAlaPhe, Extracellular, encoded by SLC15A1 or SLC15A2.
- H+ [extracellular] + Arginyl-Alanyl-Threonine [extracellular] <=> H+ [cytosol] + Arginyl-Alanyl-Threonine [cytosol]. Transport of ArgAlaThr, Extracellular, encoded by SLC15A1 or SLC15A2.
- H+ [extracellular] + Arginyl-Arginine [extracellular] <=> H+ [cytosol] + Arginyl-Arginine [cytosol]. Transport of ArgArg, Extracellular, encoded by SLC15A1 or SLC15A2.
- H+ [extracellular] + Arginyl-Arginyl-Lysine [extracellular] <=> H+ [cytosol] + Arginyl-Arginyl-Lysine [cytosol]. Transport of ArgArgLys, Extracellular, encoded by SLC15A1 or SLC15A2.
- H+ [extracellular] + Arginyl-Arginyl-Metheonine [extracellular] <=> H+ [cytosol] + Arginyl-Arginyl-Metheonine [cytosol]. Transport of ArgArgMet, Extracellular, encoded by SLC15A1 or SLC15A2.
- H+ [extracellular] + Arginyl-Cystinyl-Glycine [extracellular] <=> H+ [cytosol] + Arginyl-Cystinyl-Glycine [cytosol]. Transport of ArgCysGly, Extracellular, encoded by SLC15A1 or SLC15A2.
- H+ [extracellular] + Arginyl-Cystinyl-Serine [extracellular] <=> H+ [cytosol] + Arginyl-Cystinyl-Serine [cytosol]. Transport of ArgCysSer, Extracellular, encoded by SLC15A1 or SLC15A2.
- H+ [extracellular] + Arginyl-Glutamyl-Glutamate [extracellular] <=> H+ [cytosol] + Arginyl-Glutamyl-Glutamate [cytosol]. Transport of ArgGluGlu, Extracellular, encoded by SLC15A1 or SLC15A2.
- H+ [extracellular] + Arginyl-Glutamyl-Proline [extracellular] <=> H+ [cytosol] + Arginyl-Glutamyl-Proline [cytosol]. Transport of ArgGluPro, Extracellular, encoded by SLC15A1 or SLC15A2.
- H+ [extracellular] + Arginyl-Glycyl-Glycine [extracellular] <=> H+ [cytosol] + Arginyl-Glycyl-Glycine [cytosol]. Transport of ArgGlyGly, Extracellular, encoded by SLC15A1 or SLC15A2.
- H+ [extracellular] + Arginyl-Histidyl-Threonine [extracellular] <=> H+ [cytosol] + Arginyl-Histidyl-Threonine [cytosol]. Transport of ArgHisThr, Extracellular, encoded by SLC15A1 or SLC15A2.
- H+ [extracellular] + Arginyl-Leucyl-Phenylalanine [extracellular] <=> H+ [cytosol] + Arginyl-Leucyl-Phenylalanine [cytosol]. Transport of ArgLeuPhe, Extracellular, encoded by SLC15A1 or SLC15A2.
- H+ [extracellular] + Arginyl-Lysyl-Aspartate [extracellular] <=> H+ [cytosol] + Arginyl-Lysyl-Aspartate [cytosol]. Transport of ArgLysAsp, Extracellular, encoded by SLC15A1 or SLC15A2.
- H+ [extracellular] + Arginyl-Phenylalanine-Arginine [extracellular] <=> H+ [cytosol] + Arginyl-Phenylalanine-Arginine [cytosol]. Transport of ArgPheArg, Extracellular, encoded by SLC15A1 or SLC15A2.
- H+ [extracellular] + Arginyl-Prolyl-Methionine [extracellular] <=> H+ [cytosol] + Arginyl-Prolyl-Methionine [cytosol]. Transport of ArgProMet, Extracellular, encoded by SLC15A1 or SLC15A2.
- H+ [extracellular] + Arginyl-Prolyl-Threonine [extracellular] <=> H+ [cytosol] + Arginyl-Prolyl-Threonine [cytosol]. Transport of ArgProThr, Extracellular, encoded by SLC15A1 or SLC15A2.
- H+ [extracellular] + Arginyl-Seryl-Serine [extracellular] <=> H+ [cytosol] + Arginyl-Seryl-Serine [cytosol]. Transport of ArgSerSer, Extracellular, encoded by SLC15A1 or SLC15A2.
- H+ [extracellular] + Arginyl-Tyrosyl-Valine [extracellular] <=> H+ [cytosol] + Arginyl-Tyrosyl-Valine [cytosol]. Transport of ArgTyrVal, Extracellular, encoded by SLC15A1 or SLC15A2.
- H+ [extracellular] + Arginyl-Valyl-Cysteine [extracellular] <=> H+ [cytosol] + Arginyl-Valyl-Cysteine [cytosol]. Transport of ArgValCys, Extracellular, encoded by SLC15A1 or SLC15A2.
- H+ [extracellular] + Arginyl-Valyl-Tryptophan [extracellular] <=> H+ [cytosol] + Arginyl-Valyl-Tryptophan [cytosol]. Transport of ArgValTrp, Extracellular, encoded by SLC15A1 or SLC15A2.
- H+ [extracellular] + Asparaginyl-Asparaginyl-Arginine [extracellular] <=> H+ [cytosol] + Asparaginyl-Asparaginyl-Arginine [cytosol]. Transport of AsnAsnArg, Extracellular, encoded by SLC15A1 or SLC15A2.
- H+ [extracellular] + Asparaginyl-Cysteinyl-Cysteine [extracellular] <=> H+ [cytosol] + Asparaginyl-Cysteinyl-Cysteine [cytosol]. Transport of AsnCysCys, Extracellular, encoded by SLC15A1 or SLC15A2.
- H+ [extracellular] + Asparaginyl-Methionyl-Proline [extracellular] <=> H+ [cytosol] + Asparaginyl-Methionyl-Proline [cytosol]. Transport of AsnMetPro, Extracellular, encoded by SLC15A1 or SLC15A2.
- H+ [extracellular] + Asparaginyl-Phenylalanyl-Aspartate [extracellular] <=> H+ [cytosol] + Asparaginyl-Phenylalanyl-Aspartate [cytosol]. Transport of AsnPheAsp, Extracellular, encoded by SLC15A1 or SLC15A2.
- H+ [extracellular] + Asparaginyl-Phenylalanyl-Cysteine [extracellular] <=> H+ [cytosol] + Asparaginyl-Phenylalanyl-Cysteine [cytosol]. Transport of AsnPheCys, Extracellular, encoded by SLC15A1 or SLC15A2.
- H+ [extracellular] + Asparaginyl-Tyrosyl-Glycine [extracellular] <=> H+ [cytosol] + Asparaginyl-Tyrosyl-Glycine [cytosol]. Transport of AsnTyrGly, Extracellular, encoded by SLC15A1 or SLC15A2.
- H+ [extracellular] + Asparaginyl-Tyrosyl-Phenylalanine [extracellular] <=> H+ [cytosol] + Asparaginyl-Tyrosyl-Phenylalanine [cytosol]. Transport of AsnTyrPhe, Extracellular, encoded by SLC15A1 or SLC15A2.
- H+ [extracellular] + Asparaginyl-Tyrosyl-Threonine [extracellular] <=> H+ [cytosol] + Asparaginyl-Tyrosyl-Threonine [cytosol]. Transport of AsnTyrThr, Extracellular, encoded by SLC15A1 or SLC15A2.
- H+ [extracellular] + Asparaginyl-Alanyl-Arginine [extracellular] <=> H+ [cytosol] + Asparaginyl-Alanyl-Arginine [cytosol]. Transport of AspAlaArg, Extracellular, encoded by SLC15A1 or SLC15A2.
- H+ [extracellular] + Aspartyl-Asparaginyl-Glutamate [extracellular] <=> H+ [cytosol] + Aspartyl-Asparaginyl-Glutamate [cytosol]. Transport of AspAsnGlu, Extracellular, encoded by SLC15A1 or SLC15A2.
- H+ [extracellular] + Aspartyl-Glutamate [extracellular] <=> H+ [cytosol] + Aspartyl-Glutamate [cytosol]. Transport of AspGlu, Extracellular, encoded by SLC15A1 or SLC15A2.
- H+ [extracellular] + Aspartyl-Glutamyl-Proline [extracellular] <=> H+ [cytosol] + Aspartyl-Glutamyl-Proline [cytosol]. Transport of AspGluPro, Extracellular, encoded by SLC15A1 or SLC15A2.
- H+ [extracellular] + Aspartyl-Glutamyl-Tryptophan [extracellular] <=> H+ [cytosol] + Aspartyl-Glutamyl-Tryptophan [cytosol]. Transport of AspGluTrp, Extracellular, encoded by SLC15A1 or SLC15A2.
- H+ [extracellular] + Aspartyl-Histidyl-Cysteine [extracellular] <=> H+ [cytosol] + Aspartyl-Histidyl-Cysteine [cytosol]. Transport of AspHisCys, Extracellular, encoded by SLC15A1 or SLC15A2.
- H+ [extracellular] + Aspartyl-Histidyl-Proline [extracellular] <=> H+ [cytosol] + Aspartyl-Histidyl-Proline [cytosol]. Transport of AspHisPro, Extracellular, encoded by SLC15A1 or SLC15A2.
- H+ [extracellular] + Aspartyl-Lysyl-Glutamate [extracellular] <=> H+ [cytosol] + Aspartyl-Lysyl-Glutamate [cytosol]. Transport of AspLysGlu, Extracellular, encoded by SLC15A1 or SLC15A2.
- H+ [extracellular] + Aspartyl-Lysyl-Histidine [extracellular] <=> H+ [cytosol] + Aspartyl-Lysyl-Histidine [cytosol]. Transport of AspLysHis, Extracellular, encoded by SLC15A1 or SLC15A2.
- H+ [extracellular] + Aspartyl-Methionyl-Aspartate [extracellular] <=> H+ [cytosol] + Aspartyl-Methionyl-Aspartate [cytosol]. Transport of AspMetAsp, Extracellular, encoded by SLC15A1 or SLC15A2.
- H+ [extracellular] + Aspartyl-Prolyl-Lysine [extracellular] <=> H+ [cytosol] + Aspartyl-Prolyl-Lysine [cytosol]. Transport of AspProLys, Extracellular, encoded by SLC15A1 or SLC15A2.
- H+ [extracellular] + Aspartyl-Valyl-Asparagine [extracellular] <=> H+ [cytosol] + Aspartyl-Valyl-Asparagine [cytosol]. Transport of AspValAsn, Extracellular, encoded by SLC15A1 or SLC15A2.
- H+ [extracellular] + Cystyl-Asparaginyl-Methionine [extracellular] <=> H+ [cytosol] + Cystyl-Asparaginyl-Methionine [cytosol]. Transport of CysAsnMet, Extracellular, encoded by SLC15A1 or SLC15A2.
- H+ [extracellular] + Cystyl-Aspartyl-Phenylalanine [extracellular] <=> H+ [cytosol] + Cystyl-Aspartyl-Phenylalanine [cytosol]. Transport of CysAspPhe, Extracellular, encoded by SLC15A1 or SLC15A2.
- H+ [extracellular] + Cystyl-Cysteine [extracellular] <=> H+ [cytosol] + Cystyl-Cysteine [cytosol]. Transport of CysCys, Extracellular, encoded by SLC15A1 or SLC15A2.
- H+ [extracellular] + Cystyl-Glutaminyl-Methionine [extracellular] <=> H+ [cytosol] + Cystyl-Glutaminyl-Methionine [cytosol]. Transport of CysGlnMet, Extracellular, encoded by SLC15A1 or SLC15A2.
- H+ [extracellular] + Cystyl-Glutamyl-Histidine [extracellular] <=> H+ [cytosol] + Cystyl-Glutamyl-Histidine [cytosol]. Transport of CysGluHis, Extracellular, encoded by SLC15A1 or SLC15A2.
- H+ [extracellular] + Cystyl-Glutamyl-Tryptophan [extracellular] <=> H+ [cytosol] + Cystyl-Glutamyl-Tryptophan [cytosol]. Transport of CysGluTrp, Extracellular, encoded by SLC15A1 or SLC15A2.
- H+ [extracellular] + Cystyl-Leucyl-Threonine [extracellular] <=> H+ [cytosol] + Cystyl-Leucyl-Threonine [cytosol]. Transport of CysLeuThr, Extracellular, encoded by SLC15A1 or SLC15A2.
- H+ [extracellular] + Cystyl-Seryl-Methionine [extracellular] <=> H+ [cytosol] + Cystyl-Seryl-Methionine [cytosol]. Transport of CysSerMet, Extracellular, encoded by SLC15A1 or SLC15A2.
- H+ [extracellular] + Cystyl-Tyrosyl-Asparagine [extracellular] <=> H+ [cytosol] + Cystyl-Tyrosyl-Asparagine [cytosol]. Transport of CysTyrAsn, Extracellular, encoded by SLC15A1 or SLC15A2.
- H+ [extracellular] + Glutaminyl-Asparaginyl-Glutamine [extracellular] <=> H+ [cytosol] + Glutaminyl-Asparaginyl-Glutamine [cytosol]. Transport of GlnAsnGln, Extracellular, encoded by SLC15A1 or SLC15A2.
- H+ [extracellular] + Glutaminyl-Histidyl-Histidine [extracellular] <=> H+ [cytosol] + Glutaminyl-Histidyl-Histidine [cytosol]. Transport of GlnHisHis, Extracellular, encoded by SLC15A1 or SLC15A2.
- H+ [extracellular] + Glutaminyl-Histidyl-Lysine [extracellular] <=> H+ [cytosol] + Glutaminyl-Histidyl-Lysine [cytosol]. Transport of GlnHisLys, Extracellular, encoded by SLC15A1 or SLC15A2.
- H+ [extracellular] + Glutaminyl-Lysyl-Lysine [extracellular] <=> H+ [cytosol] + Glutaminyl-Lysyl-Lysine [cytosol]. Transport of GlnLysLys, Extracellular, encoded by SLC15A1 or SLC15A2.
- H+ [extracellular] + Glutaminyl-Lysyl-Tryptophan [extracellular] <=> H+ [cytosol] + Glutaminyl-Lysyl-Tryptophan [cytosol]. Transport of GlnLysTrp, Extracellular, encoded by SLC15A1 or SLC15A2.
- H+ [extracellular] + Glutaminyl-Prolyl-Glutamate [extracellular] <=> H+ [cytosol] + Glutaminyl-Prolyl-Glutamate [cytosol]. Transport of GlnProGlu, Extracellular, encoded by SLC15A1 or SLC15A2.
- H+ [extracellular] + Glutaminyl-Tryptophanyl-Glutamate [extracellular] <=> H+ [cytosol] + Glutaminyl-Tryptophanyl-Glutamate [cytosol]. Transport of GlnTrpGlu, Extracellular, encoded by SLC15A1 or SLC15A2.
- H+ [extracellular] + Glutaminyl-Tyrosyl-Leucine [extracellular] <=> H+ [cytosol] + Glutaminyl-Tyrosyl-Leucine [cytosol]. Transport of GlnTyrLeu, Extracellular, encoded by SLC15A1 or SLC15A2.
- H+ [extracellular] + Glutaminyl-Arginyl-Leucine [extracellular] <=> H+ [cytosol] + Glutaminyl-Arginyl-Leucine [cytosol]. Transport of GluArgLeu, Extracellular, encoded by SLC15A1 or SLC15A2.
- H+ [extracellular] + Glutaminyl-Asparaginyl-Leucine [extracellular] <=> H+ [cytosol] + Glutaminyl-Asparaginyl-Leucine [cytosol]. Transport of GluAsnLeu, Extracellular, encoded by SLC15A1 or SLC15A2.
- H+ [extracellular] + Glutamyl-Glutamate [extracellular] <=> H+ [cytosol] + Glutamyl-Glutamate [cytosol]. Transport of GluGlu, Extracellular, encoded by SLC15A1 or SLC15A2.
- H+ [extracellular] + Glutamyl-Isoleucyl-Lysine [extracellular] <=> H+ [cytosol] + Glutamyl-Isoleucyl-Lysine [cytosol]. Transport of GluIleLys, Extracellular, encoded by SLC15A1 or SLC15A2.
- H+ [extracellular] + Glutamyl-Leucine [extracellular] <=> H+ [cytosol] + Glutamyl-Leucine [cytosol]. Transport of GluLeu, Extracellular, encoded by SLC15A1 or SLC15A2.
- H+ [extracellular] + Glutamyl-Methionine [extracellular] <=> H+ [cytosol] + Glutamyl-Methionine [cytosol]. Transport of GluMet, Extracellular, encoded by SLC15A1 or SLC15A2.
- H+ [extracellular] + Glutamyl-Methioninyl-Histidine [extracellular] <=> H+ [cytosol] + Glutamyl-Methioninyl-Histidine [cytosol]. Transport of GluMetHis, Extracellular, encoded by SLC15A1 or SLC15A2.
- H+ [extracellular] + Glutamyl-Threonine [extracellular] <=> H+ [cytosol] + Glutamyl-Threonine [cytosol]. Transport of GluThr, Extracellular, encoded by SLC15A1 or SLC15A2.
- H+ [extracellular] + Glutamyl-Threonyl-Lysine [extracellular] <=> H+ [cytosol] + Glutamyl-Threonyl-Lysine [cytosol]. Transport of GluThrLys, Extracellular, encoded by SLC15A1 or SLC15A2.
- H+ [extracellular] + Glutamyl-Tryptophanyl-Alanine [extracellular] <=> H+ [cytosol] + Glutamyl-Tryptophanyl-Alanine [cytosol]. Transport of GluTrpAla, Extracellular, encoded by SLC15A1 or SLC15A2.
- H+ [extracellular] + Glycyl-Histidyl-Asparagine [extracellular] <=> H+ [cytosol] + Glycyl-Histidyl-Asparagine [cytosol]. Transport of GlyHisAsn, Extracellular, encoded by SLC15A1 or SLC15A2.
- H+ [extracellular] + Glycyl-Histidyl-Lysine [extracellular] <=> H+ [cytosol] + Glycyl-Histidyl-Lysine [cytosol]. Transport of GlyHisLys, Extracellular, encoded by SLC15A1 or SLC15A2.
- H+ [extracellular] + Glycyl-Lysyl-Cysteine [extracellular] <=> H+ [cytosol] + Glycyl-Lysyl-Cysteine [cytosol]. Transport of GlyLysCys, Extracellular, encoded by SLC15A1 or SLC15A2.
- H+ [extracellular] + Glycyl-Lysyl-Phenylalanine [extracellular] <=> H+ [cytosol] + Glycyl-Lysyl-Phenylalanine [cytosol]. Transport of GlyLysPhe, Extracellular, encoded by SLC15A1 or SLC15A2.
- H+ [extracellular] + Glycyl-Tyrosyl-Lysine [extracellular] <=> H+ [cytosol] + Glycyl-Tyrosyl-Lysine [cytosol]. Transport of GlyTyrLys, Extracellular, encoded by SLC15A1 or SLC15A2.
- H+ [extracellular] + Glycyl-Valyl-Histidine [extracellular] <=> H+ [cytosol] + Glycyl-Valyl-Histidine [cytosol]. Transport of GlyValHis, Extracellular, encoded by SLC15A1 or SLC15A2.
- H+ [extracellular] + Histidyl-Arginyl-Cysteine [extracellular] <=> H+ [cytosol] + Histidyl-Arginyl-Cysteine [cytosol]. Transport of HisArgCys, Extracellular, encoded by SLC15A1 or SLC15A2.
- H+ [extracellular] + Histidyl-Arginyl-Serine [extracellular] <=> H+ [cytosol] + Histidyl-Arginyl-Serine [cytosol]. Transport of HisArgSer, Extracellular, encoded by SLC15A1 or SLC15A2.
- H+ [extracellular] + Histidyl-Aspartate [extracellular] <=> H+ [cytosol] + Histidyl-Aspartate [cytosol]. Transport of HisAsp, Extracellular, encoded by SLC15A1 or SLC15A2.
- H+ [extracellular] + Histidyl-Cystyl-Cysteine [extracellular] <=> H+ [cytosol] + Histidyl-Cystyl-Cysteine [cytosol]. Transport of HisCysCys, Extracellular, encoded by SLC15A1 or SLC15A2.
- H+ [extracellular] + Histidyl-Glutaminyl-Alanine [extracellular] <=> H+ [cytosol] + Histidyl-Glutaminyl-Alanine [cytosol]. Transport of HisGlnAla, Extracellular, encoded by SLC15A1 or SLC15A2.
- H+ [extracellular] + Histidyl-Glutamate [extracellular] <=> H+ [cytosol] + Histidyl-Glutamate [cytosol]. Transport of HisGlu, Extracellular, encoded by SLC15A1 or SLC15A2.
- H+ [extracellular] + Histidyl-Glutamyl-Glutamine [extracellular] <=> H+ [cytosol] + Histidyl-Glutamyl-Glutamine [cytosol]. Transport of HisGluGln, Extracellular, encoded by SLC15A1 or SLC15A2.
- H+ [extracellular] + Histidyl-Lysyl-Lysine [extracellular] <=> H+ [cytosol] + Histidyl-Lysyl-Lysine [cytosol]. Transport of HisGlyLys, Extracellular, encoded by SLC15A1 or SLC15A2.
- H+ [extracellular] + Histidyl-Histidyl-Lysine [extracellular] <=> H+ [cytosol] + Histidyl-Histidyl-Lysine [cytosol]. Transport of HisHisLys, Extracellular, encoded by SLC15A1 or SLC15A2.
- H+ [extracellular] + Histidyl-Lysyl-Alanine [extracellular] <=> H+ [cytosol] + Histidyl-Lysyl-Alanine [cytosol]. Transport of HisLysAla, Extracellular, encoded by SLC15A1 or SLC15A2.
- H+ [extracellular] + Histidyl-Lysyl-Glutamate [extracellular] <=> H+ [cytosol] + Histidyl-Lysyl-Glutamate [cytosol]. Transport of HisLysGlu, Extracellular, encoded by SLC15A1 or SLC15A2.
- H+ [extracellular] + Histidyl-Lysyl-Isoleucine [extracellular] <=> H+ [cytosol] + Histidyl-Lysyl-Isoleucine [cytosol]. Transport of HisLysIle, Extracellular, encoded by SLC15A1 or SLC15A2.
- H+ [extracellular] + Histidyl-Lysyl-Threonine [extracellular] <=> H+ [cytosol] + Histidyl-Lysyl-Threonine [cytosol]. Transport of HisLysThr, Extracellular, encoded by SLC15A1 or SLC15A2.
- H+ [extracellular] + Histidyl-Lysyl-Valine [extracellular] <=> H+ [cytosol] + Histidyl-Lysyl-Valine [cytosol]. Transport of HisLysVal, Extracellular, encoded by SLC15A1 or SLC15A2.
- H+ [extracellular] + Histidyl-Methionine [extracellular] <=> H+ [cytosol] + Histidyl-Methionine [cytosol]. Transport of HisMet, Extracellular, encoded by SLC15A1 or SLC15A2.
- H+ [extracellular] + Histidyl-Methionyl-Glutamine [extracellular] <=> H+ [cytosol] + Histidyl-Methionyl-Glutamine [cytosol]. Transport of HisMetGln, Extracellular, encoded by SLC15A1 or SLC15A2.
- H+ [extracellular] + Histidyl-Phenylalanyl-Arginine [extracellular] <=> H+ [cytosol] + Histidyl-Phenylalanyl-Arginine [cytosol]. Transport of HisPheArg, Extracellular, encoded by SLC15A1 or SLC15A2.
- H+ [extracellular] + Histidyl-Prolyl-Lysine [extracellular] <=> H+ [cytosol] + Histidyl-Prolyl-Lysine [cytosol]. Transport of HisProLys, Extracellular, encoded by SLC15A1 or SLC15A2.
- H+ [extracellular] + Histidyl-Tryptophanyl-Histidine [extracellular] <=> H+ [cytosol] + Histidyl-Tryptophanyl-Histidine [cytosol]. Transport of HisTrpHis, Extracellular, encoded by SLC15A1 or SLC15A2.
- H+ [extracellular] + Isoleucyl-Arginyl-Isoleucine [extracellular] <=> H+ [cytosol] + Isoleucyl-Arginyl-Isoleucine [cytosol]. Transport of IleArgIle, Extracellular, encoded by SLC15A1 or SLC15A2.
- H+ [extracellular] + Isoleucyl-Asparaginyl-Histidine [extracellular] <=> H+ [cytosol] + Isoleucyl-Asparaginyl-Histidine [cytosol]. Transport of IleAsnHis, Extracellular, encoded by SLC15A1 or SLC15A2.
- H+ [extracellular] + Isolecyl-Aspartate [extracellular] <=> H+ [cytosol] + Isolecyl-Aspartate [cytosol]. Transport of IleAsp, Extracellular, encoded by SLC15A1 or SLC15A2.
- H+ [extracellular] + Isolecyl-Glutaminyl-Glutamate [extracellular] <=> H+ [cytosol] + Isolecyl-Glutaminyl-Glutamate [cytosol]. Transport of IleGlnGlu, Extracellular, encoded by SLC15A1 or SLC15A2.
- H+ [extracellular] + Isolecyl-Glycyl-Arginine [extracellular] <=> H+ [cytosol] + Isolecyl-Glycyl-Arginine [cytosol]. Transport of IleGlyArg, Extracellular, encoded by SLC15A1 or SLC15A2.
- H+ [extracellular] + Isolecyl-Prolyl-Lysine [extracellular] <=> H+ [cytosol] + Isolecyl-Prolyl-Lysine [cytosol]. Transport of IleProLys, Extracellular, encoded by SLC15A1 or SLC15A2.

Subsystem: Transport reactions